Transport in an organism or community that the file does not name
Subsystem of PST_pao1_temp_biomass_v3 (gregmedlock/psy_recon), a genome-scale metabolic model of an organism or community that the file does not name. It holds 80 reactions and 80 genes.
The model file names no subsystems; reactions are grouped by the subsystem or pathway that their identifiers have in BiGG, VMH, KEGG or MetaCyc, so a group may be only a fragment of its pathway.

1. trehalose transport via PEP:Pyr PTS
   Phosphoenolpyruvate [cytosol] + TRHL [extracellular space] ⇌ Pyruvate [cytosol] + Trehalose 6-phosphate [cytosol]
   Genes: unknown gene and PSPTO_0954 and unknown genes

2. D-glucose transport via PEP:Pyr PTS
   D-Glucose [extracellular space] + Phosphoenolpyruvate [cytosol] ⇌ Pyruvate [cytosol] + D-glucose-6-phosphate [cytosol]
   Genes: unknown genes and PSPTO_0954 and unknown genes

3. N-Acetyl-D-glucosamine transport via PEP:Pyr PTS
   Phosphoenolpyruvate [cytosol] + N-Acetyl-D-glucosamine [extracellular space] ⇌ Pyruvate [cytosol] + N-Acetyl-D-glucosamine 6-phosphate [cytosol]
   Genes: PSPTO_0954 and unknown genes

4. D-fructose transport via PEP:Pyr PTS
   Phosphoenolpyruvate [cytosol] + D-Fructose [extracellular space] ⇌ Pyruvate [cytosol] + D-fructose-1-phosphate [cytosol]
   Genes: PSPTO_0954 and PSPTO_0956 and PSPTO_0956 and PSPTO_0954 and unknown gene

5. maltose transport via PEP:Pyr PTS
   Phosphoenolpyruvate [cytosol] + Maltose [extracellular space] ⇌ Pyruvate [cytosol] + maltose-6-phosphate [cytosol]

6. D-mannose transport via PEP:Pyr PTS
   Phosphoenolpyruvate [cytosol] + D-Mannose [extracellular space] ⇌ Pyruvate [cytosol] + D-mannose-6-phosphate [cytosol]
   Genes: unknown genes and PSPTO_0954 and unknown genes

7. mannitol transport via PEP:Pyr PTS
   Phosphoenolpyruvate [cytosol] + D-Mannitol [extracellular space] ⇌ Pyruvate [cytosol] + D-mannitol-1-phosphate [cytosol]
   Genes: unknown gene and PSPTO_0954 and unknown genes

8. sucrose transport via PEP:Pyr PTS
   Phosphoenolpyruvate [cytosol] + Sucrose [extracellular space] ⇌ Pyruvate [cytosol] + 6-Phosphosucrose [cytosol]
   Genes: PSPTO_0954 and unknown genes

9. ATP phosphohydrolase (polar-amino-acid-importing), EC 3.6.3.21
   H2O [cytosol] + ATP [cytosol] + L-Glutamate [extracellular space] → ADP [cytosol] + Phosphate [cytosol] + L-Glutamate [cytosol] + H+ [cytosol]
   Genes: PSPTO_2913 and PSPTO_2914 and PSPTO_2915 and PSPTO_2912

10. zinc transport via ABC system, EC 3.A.1.15.-, 7.2.2.s
   H2O [cytosol] + ATP [cytosol] + Zn2+ [extracellular space] → ADP [cytosol] + Phosphate [cytosol] + Zn2+ [cytosol] + H+ [cytosol]
   Genes: PSPTO_5265 and PSPTO_5266

11. ATP phosphohydrolase (polar-amino-acid-importing), EC 3.6.3.21
   H2O [cytosol] + ATP [cytosol] + L-Aspartate [extracellular space] → ADP [cytosol] + Phosphate [cytosol] + L-Aspartate [cytosol] + H+ [cytosol]
   Genes: PSPTO_2913 and PSPTO_2914 and PSPTO_2915 and PSPTO_2912

12. sulfate-transporting ATPase, EC 3.6.3.25
   H2O [cytosol] + ATP [cytosol] + Sulfate [extracellular space] → ADP [cytosol] + Phosphate [cytosol] + Sulfate [cytosol] + H+ [cytosol]
   Genes: PSPTO_0308 and PSPTO_0310

13. ATP phosphohydrolase (polar-amino-acid-importing), EC 3.6.3.21, 7.4.2.1
   H2O [cytosol] + ATP [cytosol] + L-Glutamine [extracellular space] → ADP [cytosol] + Phosphate [cytosol] + L-Glutamine [cytosol] + H+ [cytosol]
   Genes: PSPTO_3009

14. ATP phosphohydrolase (glycerol-3-phosphate-importing), EC 3.6.3.20, 7.6.2.j
   H2O [cytosol] + ATP [cytosol] + Glycerol-3-phosphate [extracellular space] → ADP [cytosol] + Phosphate [cytosol] + H+ [cytosol] + Glycerol-3-phosphate [cytosol]
   Genes: PSPTO_1295 and PSPTO_1293 and PSPTO_1294

15. nonpolar-amino-acid-transporting ATPase, EC 3.6.3.22
   H2O [cytosol] + ATP [cytosol] + L-Leucine [extracellular space] → ADP [cytosol] + Phosphate [cytosol] + H+ [cytosol] + L-Leucine [cytosol]

16. Branched chain amino acid:H+ symporter (Leucine)
   H+ [extracellular space] + L-Leucine [extracellular space] ⇌ H+ [cytosol] + L-Leucine [cytosol]
   Genes: PSPTO_2206

17. putrescine transport via ABC system, EC 3.6.3.31
   H2O [cytosol] + ATP [cytosol] + Putrescine [extracellular space] → ADP [cytosol] + Phosphate [cytosol] + H+ [cytosol] + Putrescine [cytosol]

18. ATP phosphohydrolase (polar-amino-acid-importing), EC 3.6.3.21
   H2O [cytosol] + ATP [cytosol] + L-Histidine [extracellular space] → ADP [cytosol] + Phosphate [cytosol] + H+ [cytosol] + L-Histidine [cytosol]
   Genes: PSPTO_5358 and PSPTO_5359 and PSPTO_5360 and PSPTO_5357

19. D-xylose transport via ABC system
   H2O [cytosol] + ATP [cytosol] + Xylose [extracellular space] → ADP [cytosol] + Phosphate [cytosol] + H+ [cytosol] + Xylose [cytosol]
   Genes: PSPTO_2369 and PSPTO_2368 and PSPTO_2367

20. nonpolar-amino-acid-transporting ATPase, EC 3.6.3.22
   H2O [cytosol] + ATP [cytosol] + L-Valine [extracellular space] → ADP [cytosol] + Phosphate [cytosol] + H+ [cytosol] + L-Valine [cytosol]

21. ATP phosphohydrolase (taurine-importing), EC 3.6.3.36, 3.A.1.17.-
   H2O [cytosol] + ATP [cytosol] + Taurine [extracellular space] → ADP [cytosol] + Phosphate [cytosol] + H+ [cytosol] + Taurine [cytosol]
   Genes: PSPTO_5319 and PSPTO_5320 and PSPTO_5321

22. spermidine transport via ABC system, EC 3.6.3.31
   H2O [cytosol] + ATP [cytosol] + Spermidine [extracellular space] → ADP [cytosol] + Phosphate [cytosol] + H+ [cytosol] + Spermidine [cytosol]
   Genes: PSPTO_3880 and PSPTO_3881

23. nonpolar-amino-acid-transporting ATPase, EC 3.6.3.22
   H2O [cytosol] + ATP [cytosol] + L-Isoleucine [extracellular space] → ADP [cytosol] + Phosphate [cytosol] + H+ [cytosol] + L-Isoleucine [cytosol]

24. Branched chain amino acid:H+ symporter (Isoleucine)
   H+ [extracellular space] + L-Isoleucine [extracellular space] ⇌ H+ [cytosol] + L-Isoleucine [cytosol]
   Genes: PSPTO_2206

25. D-methionine transport via ABC system, EC 7.4.2.j
   H2O [cytosol] + ATP [cytosol] + D-Methionine [extracellular space] → ADP [cytosol] + Phosphate [cytosol] + H+ [cytosol] + D-Methionine [cytosol]

26. Potassium uptake, EC 1.A.1.-.-
   K+ [extracellular space] ⇌ K+ [cytosol]
   Genes: PSPTO_0676 or PSPTO_1852 or PSPTO_5023

27. Proton sodium antiport
   H+ [cytosol] + Na+ [extracellular space] ⇌ H+ [extracellular space] + Na+ [cytosol]
   Genes: PSPTO_0366 or PSPTO_5023

28. nonpolar-amino-acid-transporting ATPase, EC 3.6.3.22
   H2O [cytosol] + ATP [cytosol] + L-Methionine [extracellular space] → ADP [cytosol] + Phosphate [cytosol] + L-Methionine [cytosol] + H+ [cytosol]

29. Na+/Proline-L symporter
   L-Proline [extracellular space] + Na+ [extracellular space] ⇌ L-Proline [cytosol] + Na+ [cytosol]
   Genes: PSPTO_5016

30. SERt2, EC 2.A.42.-.-
   L-Serine [extracellular space] + H+ [extracellular space] ⇌ L-Serine [cytosol] + H+ [cytosol]
   Genes: PSPTO_1760

31. Inorganic phosphate transporter, EC 2.A.20.-.-
   Phosphate [cytosol] + H+ [cytosol] → Phosphate [extracellular space] + H+ [extracellular space]
   Genes: PSPTO_3702 or PSPTO_4312

32. H2Ot5
   H2O [cytosol] → H2O [extracellular space]
   Genes: none (spontaneous)

33. Ammonia transport via diffusion
   NH3 [extracellular space] ⇌ NH3 [cytosol]
   Genes: PSPTO_0218

34. butanesulfonate transport via ABC system
   H2O [cytosol] + ATP [cytosol] + butanesulfonate [extracellular space] → ADP [cytosol] + Phosphate [cytosol] + H+ [cytosol] + butanesulfonate [cytosol]
   Genes: PSPTO_2786 and PSPTO_2788

35. Cadmium-translocating P-type ATPase, EC 3.6.3.3, 3.6.3.46, 3.A.3.-.-
   H2O [cytosol] + ATP [cytosol] + Cd2+ [cytosol] → ADP [cytosol] + Phosphate [cytosol] + H+ [cytosol] + Cd2+ [extracellular space]
   Genes: PSTPO_5279

36. oligopeptide-transporting ATPase, EC 3.6.3.23, 3.A.1.5.-
   H2O [cytosol] + ATP [cytosol] + ala-L-asp-L [extracellular space] → ADP [cytosol] + Phosphate [cytosol] + H+ [cytosol] + ala-L-asp-L [cytosol]
   Genes: PSPTO_4562 and PSPTO_4564 and PSPTO_2572

37. Dipeptide transport via ABC system (gly-glu)
   H2O [cytosol] + ATP [cytosol] + gly-glu-L [extracellular space] → ADP [cytosol] + Phosphate [cytosol] + H+ [cytosol] + gly-glu-L [cytosol]
   Genes: PSPTO_4562 and PSPTO_4564 and PSPTO_2572

38. oligopeptide-transporting ATPase, EC 3.6.3.23, 3.A.1.5.-
   H2O [cytosol] + ATP [cytosol] + Gly-Met [extracellular space] → ADP [cytosol] + Phosphate [cytosol] + H+ [cytosol] + Gly-Met [cytosol]
   Genes: PSPTO_4562 and PSPTO_4564 and PSPTO_2572

39. Dipeptide transport via ABC system (met-ala), EC 3.A.1.5.-
   H2O [cytosol] + ATP [cytosol] + met-L-ala-L [extracellular space] → ADP [cytosol] + Phosphate [cytosol] + H+ [cytosol] + met-L-ala-L [cytosol]
   Genes: PSPTO_4562 and PSPTO_4564 and PSPTO_2572

40. oligopeptide-transporting ATPase, EC 3.6.3.23
   H2O [cytosol] + ATP [cytosol] + gly-asp-L [extracellular space] → ADP [cytosol] + Phosphate [cytosol] + H+ [cytosol] + gly-asp-L [cytosol]
   Genes: PSPTO_4562 and PSPTO_4564 and PSPTO_2572

41. Dipeptide transport via ABC system (gly-pro-L), EC 3.A.1.5.-
   H2O [cytosol] + ATP [cytosol] + gly-pro-L [extracellular space] → ADP [cytosol] + Phosphate [cytosol] + H+ [cytosol] + gly-pro-L [cytosol]
   Genes: PSPTO_4562 and PSPTO_4564 and PSPTO_2572

42. oligopeptide-transporting ATPase, EC 3.6.3.23, 3.A.1.5.-
   H2O [cytosol] + ATP [cytosol] + Cys-Gly [extracellular space] → ADP [cytosol] + Phosphate [cytosol] + H+ [cytosol] + Cys-Gly [cytosol]
   Genes: PSPTO_4562 and PSPTO_4563 and PSPTO_4564 and PSPTO_2572

43. oligopeptide-transporting ATPase, EC 3.6.3.23, 3.A.1.5.-
   H2O [cytosol] + ATP [cytosol] + Ala-Gln [extracellular space] → ADP [cytosol] + Phosphate [cytosol] + H+ [cytosol] + Ala-Gln [cytosol]
   Genes: PSPTO_4562 and PSPTO_4564 and PSPTO_2572

44. Dipeptide transport via ABC system (ala-glu), EC 3.A.1.5.-
   H2O [cytosol] + ATP [cytosol] + ala-L-glu-L [extracellular space] → ADP [cytosol] + Phosphate [cytosol] + H+ [cytosol] + ala-L-glu-L [cytosol]
   Genes: PSPTO_4562 and PSPTO_4563 and PSPTO_4564 and PSPTO_2572

45. oligopeptide-transporting ATPase, EC 3.6.3.23, 3.A.1.5.-
   H2O [cytosol] + ATP [cytosol] + L-alanylglycine [extracellular space] → ADP [cytosol] + Phosphate [cytosol] + H+ [cytosol] + L-alanylglycine [cytosol]
   Genes: PSPTO_4562 and PSPTO_4563 and PSPTO_4564 and PSPTO_2572

46. oligopeptide-transporting ATPase, EC 3.6.3.23, 3.A.1.5.-
   H2O [cytosol] + ATP [cytosol] + Ala-His [extracellular space] → ADP [cytosol] + Phosphate [cytosol] + H+ [cytosol] + Ala-His [cytosol]
   Genes: PSPTO_4562 and PSPTO_4564 and PSPTO_2572

47. oligopeptide-transporting ATPase, EC 3.6.3.23, 3.A.1.5.-
   H2O [cytosol] + ATP [cytosol] + Ala-Leu [extracellular space] → ADP [cytosol] + Phosphate [cytosol] + H+ [cytosol] + Ala-Leu [cytosol]
   Genes: PSPTO_4562 and PSPTO_4564 and PSPTO_2572

48. Dipeptide transport via ABC system (ala-thr), EC 3.A.1.5.-
   H2O [cytosol] + ATP [cytosol] + ala-L-Thr-L [extracellular space] → ADP [cytosol] + Phosphate [cytosol] + H+ [cytosol] + ala-L-Thr-L [cytosol]
   Genes: PSPTO_4562 and PSPTO_4563 and PSPTO_4564 and PSPTO_2572

49. Dipeptide transport via ABC system (gly-asn), EC 3.A.1.5.-
   H2O [cytosol] + ATP [cytosol] + gly-asn-L [extracellular space] → ADP [cytosol] + Phosphate [cytosol] + H+ [cytosol] + gly-asn-L [cytosol]
   Genes: PSPTO_4562 and PSPTO_4564 and PSPTO_2572

50. oligopeptide-transporting ATPase, EC 3.6.3.23, 3.A.1.5.-
   H2O [cytosol] + ATP [cytosol] + Gly-Gln [extracellular space] → ADP [cytosol] + Phosphate [cytosol] + H+ [cytosol] + Gly-Gln [cytosol]
   Genes: PSPTO_4562 and PSPTO_4564 and PSPTO_2572

51. ethanolamine transport in/out via proton symport, EC 2.A.3.5.-
   H+ [extracellular space] + Aminoethanol [extracellular space] ⇌ H+ [cytosol] + Aminoethanol [cytosol]
   Genes: PSPTO_2026

52. ethanesulfonate transport via ABC system
   H2O [cytosol] + ATP [cytosol] + ethanesulfonate [extracellular space] → ADP [cytosol] + Phosphate [cytosol] + H+ [cytosol] + ethanesulfonate [cytosol]
   Genes: PSPTO_5314 or PSPTO_2786

53. Transport of dicarboxylates, extracellular, EC 2.A.56.-.-
   H+ [extracellular space] + Fumarate [extracellular space] ⇌ H+ [cytosol] + Fumarate [cytosol]
   Genes: PSPTO_1682

54. Proline-specific permease
   H+ [extracellular space] + GABA [extracellular space] ⇌ H+ [cytosol] + GABA [cytosol]
   Genes: PSPTO_5356

55. D-glucuronate transport via proton symport, reversible, EC 2.A.1.14.-
   H+ [extracellular space] + Glucuronate [extracellular space] ⇌ H+ [cytosol] + Glucuronate [cytosol]
   Genes: PSPTO_2345

56. hexanesulfonate transport via ABC system
   H2O [cytosol] + ATP [cytosol] + hexanesulfonate [extracellular space] → ADP [cytosol] + Phosphate [cytosol] + H+ [cytosol] + hexanesulfonate [cytosol]

57. Maltose permease MAL31, EC 2.A.56.-.-
   H+ [extracellular space] + L-Malate [extracellular space] ⇌ H+ [cytosol] + L-Malate [cytosol]
   Genes: PSPTO_4063 or PSPTO_1682

58. ATP phosphohydrolase (disaccharide-importing), EC 3.6.3.18
   H2O [cytosol] + ATP [cytosol] + Amylotriose [extracellular space] → ADP [cytosol] + Phosphate [cytosol] + H+ [cytosol] + Amylotriose [cytosol]
   Genes: PSPTO_2705 and PSPTO_2706 and PSPTO_0886

59. L-methionine S-oxide transport via ABC system
   H2O [cytosol] + ATP [cytosol] + L-Methionine S-oxide [extracellular space] → ADP [cytosol] + Phosphate [cytosol] + H+ [cytosol] + L-Methionine S-oxide [cytosol]
   Genes: PSPTO_5189 and PSPTO_5188 and PSPTO_5187

60. L-methionine R-oxide transport via ABC system
   H2O [cytosol] + ATP [cytosol] + L-methionine R-oxide [extracellular space] → ADP [cytosol] + Phosphate [cytosol] + H+ [cytosol] + L-methionine R-oxide [cytosol]
   Genes: PSPTO_0886 and PSPTO_2705 and PAPTO_2706 and PSPTO_0364

61. MOPS transport via ABC system
   H2O [cytosol] + ATP [cytosol] + MOPS [extracellular space] → ADP [cytosol] + Phosphate [cytosol] + H+ [cytosol] + MOPS [cytosol]
   Genes: PSPTO_5314 or PSPTO_2786

62. methanesulfonate transport via ABC system
   H2O [cytosol] + ATP [cytosol] + methanesulfonate [extracellular space] → ADP [cytosol] + Phosphate [cytosol] + H+ [cytosol] + methanesulfonate [cytosol]
   Genes: PSPTO_5314 and PSPTO_2786

63. Transport of succinate, extracellular, EC 2.A.56.-.-
   Succinate [extracellular space] + H+ [extracellular space] ⇌ Succinate [cytosol] + H+ [cytosol]
   Genes: PSPTO_0233 or PSPTO_1682

64. sulfoacetate transport via ABC system
   H2O [cytosol] + ATP [cytosol] + Sulfoacetate [extracellular space] → ADP [cytosol] + Phosphate [cytosol] + H+ [cytosol] + Sulfoacetate [cytosol]
   Genes: PSPTO_5314 or PSPTO_2786

65. D-galacturonate transport via proton symport, reversible, EC 2.A.1.14.-
   H+ [extracellular space] + D-Galacturonate [extracellular space] ⇌ H+ [cytosol] + D-Galacturonate [cytosol]
   Genes: PSPTO_2345

66. cytochrome oxidase bo3 (ubiquinol-8: 2.5 protons)
   0.5 O2 [cytosol] + 2.5 H+ [cytosol] + Ubiquinol-8 [cytosol] → H2O [cytosol] + 2.5 H+ [extracellular space] + Ubiquinone-8 [cytosol]
   Genes: PSPTO_1325 and PSPTO_1326 and PSPTO_1327 and PSPTO_1329

67. NADH dehydrogenase (ubiquinone-8 & 3.5 protons), EC 1.6.5.3
   NADH [cytosol] + 4.5 H+ [cytosol] + Ubiquinone-8 [cytosol] ⇌ NAD [cytosol] + 3.5 H+ [extracellular space] + Ubiquinol-8 [cytosol]
   Genes: PSPTO_3377 and PSPTO_3376 and PSPTO_3375 and PSPTO_3374 and PSPTO_3371 and PSPTO_3370 and PSPTO_3369 and PSPTO_3368 and PSPTO_3367

68. NAD(P) transhydrogenase, EC 1.6.1.1
   NADH [cytosol] + NADP [cytosol] + 2 H+ [extracellular space] ⇌ NAD [cytosol] + NADPH [cytosol] + 2 H+ [cytosol]
   Genes: PSPTO_5464

69. K(+)-importing ATPase, EC 3.6.3.10, 3.6.3.12, 7.2.2.d
   H2O [cytosol] + ATP [cytosol] + K+ [extracellular space] → ADP [cytosol] + Phosphate [cytosol] + H+ [cytosol] + K+ [cytosol]
   Genes: PSPTO_2242 and PSPTO_2244

70. Mercury (Hg+2) ABC transporter
   H2O [cytosol] + ATP [cytosol] + Hg2+ [cytosol] → ADP [cytosol] + Phosphate [cytosol] + H+ [cytosol] + Hg2+ [extracellular space]
   Genes: PSPTO_5279 or PSPTO_0750

71. Lead (Pb+2) ABC transporter
   H2O [cytosol] + ATP [cytosol] + Pb [cytosol] → ADP [cytosol] + Phosphate [cytosol] + H+ [cytosol] + Pb [extracellular space]
   Genes: PSPTO_5279 or PSPTO_0750

72. cobalt transport in/out via permease (no H+)
   Co2+ [cytosol] ⇌ Co2+ [extracellular space]
   Genes: PSPTO_1846 or PSPTO_4807

73. phosphate ABC transporter permease protein
   PPi [cytosol] + H+ [cytosol] → PPi [extracellular space] + H+ [extracellular space]
   Genes: PSPTO_3702

74. transport of malonate [extraorganism-cytosol](secondary symport)
   Malonate [extracellular space] + Na+ [extracellular space] ⇌ Malonate [cytosol] + Na+ [cytosol]
   Genes: PSPTO_5080 and PSPTO_5079

75. Gly-Cys ABC transporters, EC 3.A.1.5.-
   H2O [cytosol] + ATP [cytosol] + Gly-Cys [extracellular space] → ADP [cytosol] + Phosphate [cytosol] + H+ [cytosol] + Gly-Cys [cytosol]
   Genes: PSPTO_4562 and PSPTO_4564 and PSPTO_2572

76. Gly-Leu ABC transporters, EC 3.A.1.5.-
   H2O [cytosol] + ATP [cytosol] + Gly-Leu [extracellular space] → ADP [cytosol] + Phosphate [cytosol] + H+ [cytosol] + Gly-Leu [cytosol]
   Genes: PSPTO_4562 and PSPTO_4564 and PSPTO_2572

77. Gly-Phe ABC transporters, EC 3.A.1.5.-
   H2O [cytosol] + ATP [cytosol] + Gly-Phe [extracellular space] → ADP [cytosol] + Phosphate [cytosol] + H+ [cytosol] + Gly-Phe [cytosol]
   Genes: PSPTO_4562 and PSPTO_4564 and PSPTO_2572

78. Gly-Try ABC transporters, EC 3.A.1.5.-
   H2O [cytosol] + ATP [cytosol] + Gly-Tyr [extracellular space] → ADP [cytosol] + Phosphate [cytosol] + H+ [cytosol] + Gly-Tyr [cytosol]
   Genes: PSPTO_4562 and PSPTO_4564 and PSPTO_2572

79. Copper-transporting ATPase, EC 3.6.3.-, 3.6.3.4, 3.A.3.-.-
   H2O [cytosol] + ATP [cytosol] + Cu2+ [cytosol] → ADP [cytosol] + Phosphate [cytosol] + Cu2+ [extracellular space] + H+ [cytosol]
   Genes: PSPTO_5279 or PSPTO_0750

80. Copper transport via ABC system
   H2O [cytosol] + ATP [cytosol] + Cu2+ [extracellular space] → ADP [cytosol] + Phosphate [cytosol] + Cu2+ [cytosol] + H+ [cytosol]
   Genes: PSPTO_5279 or PSPTO_0750

Genes: PSPTO_0954, PSPTO_2913, PSPTO_2914, PSPTO_2915, PSPTO_2912, PSPTO_5265, PSPTO_5266, PSPTO_0308, PSPTO_0310, PSPTO_3009, PSPTO_1295, PSPTO_1293, PSPTO_1294, PSPTO_5358, PSPTO_5359, PSPTO_5360, PSPTO_5357, PSPTO_2369, PSPTO_2368, PSPTO_2367, PSPTO_5319, PSPTO_5320, PSPTO_5321, PSPTO_3880, PSPTO_3881, PSPTO_0676, PSPTO_1852, PSPTO_5023, PSPTO_0366, PSPTO_5016, PSPTO_2206, PSPTO_1760, PSPTO_3702, PSPTO_4312, PSPTO_0218, PSPTO_2786, PSPTO_2788, PSTPO_5279, PSPTO_5279, PSPTO_0750, PSPTO_4562, PSPTO_4564, PSPTO_2572, PSPTO_4563, PSPTO_2026, PSPTO_5314, PSPTO_0956, PSPTO_1682, PSPTO_5356, PSPTO_2345, PSPTO_4063, PSPTO_2705, PSPTO_2706, PSPTO_0886, PSPTO_5189, PSPTO_5188, PSPTO_5187, PAPTO_2706, PSPTO_0364, PSPTO_0233, PSPTO_1325, PSPTO_1326, PSPTO_1327, PSPTO_1329, PSPTO_3377, PSPTO_3376, PSPTO_3375, PSPTO_3374, PSPTO_3371, PSPTO_3370, PSPTO_3369, PSPTO_3368, PSPTO_3367, PSPTO_5464, PSPTO_2242, PSPTO_2244, PSPTO_1846, PSPTO_4807, PSPTO_5080, PSPTO_5079